L-tyrosine degradation V (Stickland reaction) in an organism or community that the file does not name
Subsystem of GCA_001729785.1 (dienerlab/2026_strain_course), a genome-scale metabolic model of an organism or community that the file does not name. It holds 19 reactions and 4 genes.

1. Phenyllactate:NAD+ oxidoreductase (rxn00997_c0), EC 1.1.1.110
   NAD + PLCT <=> H+ + NADH + Phenylpyruvate  (cytosol)
   Genes: CP017183_1_2018

2. L-Phenylalanine:2-oxoglutarate aminotransferase (rxn00493_c0), EC 2.6.1.1, 2.6.1.57, 2.6.1.27
   2-Oxoglutarate + L-Phenylalanine <=> L-Glutamate + Phenylpyruvate  (cytosol)
   Genes: CP017183_1_1460 or CP017183_1_300 or CP017183_1_4165

3. L-Aspartate:2-oxoglutarate aminotransferase (rxn00260_c0), EC 2.6.1.1, 2.6.1.57, 2.6.1.27
   2-Oxoglutarate + L-Aspartate <=> L-Glutamate + Oxaloacetate  (cytosol)
   Genes: CP017183_1_1460 or CP017183_1_300 or CP017183_1_4165

4. L-Tryptophan:2-oxoglutarate aminotransferase (rxn00483_c0), EC 2.6.1.1, 2.6.1.57, 2.6.1.27
   2-Oxoglutarate + L-Tryptophan <=> L-Glutamate + Indolepyruvate  (cytosol)
   Genes: CP017183_1_1460 or CP017183_1_300 or CP017183_1_4165

5. L-Tyrosine:2-oxoglutarate aminotransferase (rxn00527_c0), EC 2.6.1.1, 2.6.1.57, 2.6.1.27
   2-Oxoglutarate + L-Tyrosine <=> L-Glutamate + p-hydroxyphenylpyruvate  (cytosol)
   Genes: CP017183_1_1460 or CP017183_1_300 or CP017183_1_4165

6. L-Cysteine:2-oxoglutarate aminotransferase (rxn00647_c0), EC 2.6.1.1, 2.6.1.57, 2.6.1.27
   2-Oxoglutarate + L-Cysteine <=> L-Glutamate + Mercaptopyruvate  (cytosol)
   Genes: CP017183_1_1460 or CP017183_1_300 or CP017183_1_4165

7. L-Cysteate:2-oxoglutarate aminotransferase (rxn01757_c0), EC 2.6.1.1, 2.6.1.57, 2.6.1.27
   2-Oxoglutarate + L-Cysteate <=> L-Glutamate + 3-Sulfopyruvate  (cytosol)
   Genes: CP017183_1_1460 or CP017183_1_300 or CP017183_1_4165

8. 3-Sulfino-L-alanine:2-oxoglutarate aminotransferase (rxn01906_c0), EC 2.6.1.1, 2.6.1.57, 2.6.1.27
   2-Oxoglutarate + 3-Sulfinoalanine <=> L-Glutamate + 3-Sulfinopyruvate  (cytosol)
   Genes: CP017183_1_1460 or CP017183_1_300 or CP017183_1_4165

9. 5-Hydroxy-L-tryptophan:2-oxoglutarate aminotransferase (rxn01947_c0), EC 2.6.1.1, 2.6.1.57, 2.6.1.27
   2-Oxoglutarate + 5-Hydroxy-L-tryptophan <=> L-Glutamate + 5-Hydroxyindolepyruvate  (cytosol)
   Genes: CP017183_1_1460 or CP017183_1_300 or CP017183_1_4165

10. 2-keto-4-methylthiobutyrate transamination (rxn05108_c0), EC 2.6.1.1, 2.6.1.57, 2.6.1.27
   L-Glutamate + 4-methylthio 2-oxobutyrate <=> 2-Oxoglutarate + L-Methionine  (cytosol)
   Genes: CP017183_1_1460 or CP017183_1_300 or CP017183_1_4165

11. L-erythro-4-Hydroxyglutamate:2-oxoglutarate aminotransferase (rxn15507_c0), EC 2.6.1.1, 2.6.1.57, 2.6.1.27
   2-Oxoglutarate + (2S,4R)-2-amino-4-hydroxypentanedioate <=> L-Glutamate + (2R)-2-hydroxy-4-oxopentanedioate  (cytosol)
   Genes: CP017183_1_1460 or CP017183_1_300 or CP017183_1_4165

12. methionine aminotransferase (rxn11208_c0), EC 2.6.1.1, 2.6.1.57, 2.6.1.5, 2.6.1.27
   L-Tyrosine + 4-methylthio 2-oxobutyrate <=> L-Methionine + p-hydroxyphenylpyruvate  (cytosol)
   Genes: CP017183_1_1460 or CP017183_1_300

13. 4-hydroxyphenyllactate:NAD+ oxidoreductase (rxn02392_c0), EC 1.1.1.110
   NAD + HPL <=> H+ + NADH + p-hydroxyphenylpyruvate  (cytosol)
   Genes: CP017183_1_2018

14. (R)-3-(4-hydroxyphenyl)lactate:NAD+ 2-oxidoreductase (rxn02393_c0), EC 1.1.1.110
   NAD + (R)-3-(4-Hydroxyphenyl)lactate <=> H+ + NADH + p-hydroxyphenylpyruvate  (cytosol)
   Genes: CP017183_1_2018

15. 4-Hydroxyphenyllactate:NADP+ oxidoreductase (rxn02394_c0), EC 1.1.1.110
   NADP + HPL <=> H+ + NADPH + p-hydroxyphenylpyruvate  (cytosol)
   Genes: CP017183_1_2018

16. (R)-3-(4-hydroxyphenyl)lactate:NADP+ 2-oxidoreductase (rxn02395_c0), EC 1.1.1.110
   NADP + (R)-3-(4-Hydroxyphenyl)lactate <=> H+ + NADPH + p-hydroxyphenylpyruvate  (cytosol)
   Genes: CP017183_1_2018

17. Indolelactate:NAD+ oxidoreductase (rxn01447_c0), EC 1.1.1.110
   NAD + Indolelactate <=> H+ + NADH + Indolepyruvate  (cytosol)
   Genes: CP017183_1_2018

18. L-arogenate:2-oxoglutarate aminotransferase (rxn01270_c0), EC 2.6.1.1, 2.6.1.57, 2.6.1.27
   Oxaloacetate + Pretyrosine <=> L-Aspartate + Prephenate  (cytosol)
   Genes: CP017183_1_1460 or CP017183_1_300 or CP017183_1_4165

19. Phenyllactate:NADP+ oxidoreductase (rxn00998_c0), EC 1.1.1.110
   NADP + PLCT <=> H+ + NADPH + Phenylpyruvate  (cytosol)
   Genes: CP017183_1_2018